SRR9206197.asm1 (Gibbons-Lab/2021_microbiome_course_data): Heavy Metal Tolerance
Organism: an organism or community that the file does not name
4 reactions and 4 genes.
The model file names no subsystems; reactions are grouped by the subsystem or pathway that their identifiers have in BiGG, VMH, KEGG or MetaCyc, so a group may be only a fragment of its pathway.

reaction | equation | compartment | EC | gene rule | PMID
Cadmium  Cd2  transport out via proton antiport  cytosolexternal | Cadmium [cytosol] + H+ [periplasm] → Cadmium [extracellular space] + H+ [cytosol] | several | - | k141_100_128 and k141_117_13 and k141_68_135 | -
Cadmium  Cd2  transport out via proton antiport  periplasmexternal | Cadmium [periplasm] + H+ [periplasm] → Cadmium [extracellular space] + H+ [cytosol] | several | - | k141_100_128 and k141_117_13 and k141_68_135 | -
Zinc  Zn2  transport out via proton antiport  cytosolexternal | H+ [periplasm] + Zinc [cytosol] → H+ [cytosol] + Zinc [extracellular space] | several | - | (k141_100_128 and k141_100_129 and k141_68_135) or (k141_100_128 and k141_117_13 and k141_68_135) | -
Zinc  Zn2  transport out via proton antiport  periplasmexternal | H+ [periplasm] + Zinc [periplasm] → H+ [cytosol] + Zinc [extracellular space] | several | - | (k141_100_128 and k141_100_129 and k141_68_135) or (k141_100_128 and k141_117_13 and k141_68_135) | -